AGORA2 Acinetobacter calcoaceticus PHEA 2: Naphthalene degradation
Organism: Acinetobacter calcoaceticus PHEA 2
4 reactions and 4 genes.

reaction | equation | compartment | EC | gene rule | PMID
salicylate,NADH:oxygen oxidoreductase | 4-Hydroxymethylsalicylate + 2 proton + Nicotinamide adenine dinucleotide - reduced + O2 -> 4-Hydroxymethylcatechol + Carbon dioxide + Water + Nicotinamide adenine dinucleotide | cytosol | 1.14.13.1 | g.3519.peg.2220 or g.3519.peg.718 | -
salicylate,NADH:oxygen oxidoreductase | 2 proton + m-Cresotic acid + Nicotinamide adenine dinucleotide - reduced + O2 -> 4-Methylcatechol + Carbon dioxide + Water + Nicotinamide adenine dinucleotide | cytosol | 1.14.13.1 | g.3519.peg.718 or g.3519.peg.2220 | -
Acetyl-CoA:acetoacetyl-CoA transferase, alpha subunit (EC 2.8.3.8) | Naphthyl-2-methyl-succinic acid + Succinyl-CoA <-> Naphthyl-2-methyl-succinyl-CoA + Succinate | cytosol | 2.8.3.- | g.3519.peg.999 and g.3519.peg.816 | -
salicylate,NADH:oxygen oxidoreductase | 3-Methylsalicylate + 2 proton + Nicotinamide adenine dinucleotide - reduced + O2 -> 3-Methylcatechol + Carbon dioxide + Water + Nicotinamide adenine dinucleotide | cytosol | 1.14.13.1 | g.3519.peg.2220 or g.3519.peg.718 | -